Model Exported from COBRA Toolbox (hongzhonglu/yeast_GEM_multi_omics_analysis): Transport [c, vm]
Organism: Saccharomyces cerevisiae S288C
13 reactions.

1. H2O transport, cytoplasm-vacuolar membrane
   H2O (s_0803) <=> H2O (s_2976)  (cytoplasm)

2. H+ transport, cytoplasm-vacuolar membrane
   H+ (s_0794) <=> H+ (s_3164)  (cytoplasm)

3. ATP transport, cytoplasm-vacuolar membrane
   ATP (s_0434) <=> ATP (s_3341)  (cytoplasm)

4. ADP transport, cytoplasm-vacuolar membrane
   ADP (s_0394) <=> ADP (s_3342)  (cytoplasm)

5. carbon dioxide transport, cytoplasm-vacuolar membrane
   carbon dioxide (s_0456) <=> carbon dioxide (s_3165)  (cytoplasm)

6. 1-phosphatidyl-1D-myo-inositol 3,5-bisphosphate (1-16:0, 2-16:1) transport, vacuolar membrane-cytoplasm
   1-phosphatidyl-1D-myo-inositol 3,5-bisphosphate (1-16:0, 2-16:1) (s_3416) <=> 1-phosphatidyl-1D-myo-inositol 3,5-bisphosphate (1-16:0, 2-16:1) (s_3600)  (cytoplasm)

7. 1-phosphatidyl-1D-myo-inositol 3,5-bisphosphate (1-16:1, 2-16:1) transport, vacuolar membrane-cytoplasm
   1-phosphatidyl-1D-myo-inositol 3,5-bisphosphate (1-16:1, 2-16:1) (s_3417) <=> 1-phosphatidyl-1D-myo-inositol 3,5-bisphosphate (1-16:1, 2-16:1) (s_3601)  (cytoplasm)

8. 1-phosphatidyl-1D-myo-inositol 3,5-bisphosphate (1-18:0, 2-16:1) transport, vacuolar membrane-cytoplasm
   1-phosphatidyl-1D-myo-inositol 3,5-bisphosphate (1-18:0, 2-16:1) (s_3418) <=> 1-phosphatidyl-1D-myo-inositol 3,5-bisphosphate (1-18:0, 2-16:1) (s_3602)  (cytoplasm)

9. 1-phosphatidyl-1D-myo-inositol 3,5-bisphosphate (1-18:1, 2-16:1) transport, vacuolar membrane-cytoplasm
   1-phosphatidyl-1D-myo-inositol 3,5-bisphosphate (1-18:1, 2-16:1) (s_3419) <=> 1-phosphatidyl-1D-myo-inositol 3,5-bisphosphate (1-18:1, 2-16:1) (s_3603)  (cytoplasm)

10. 1-phosphatidyl-1D-myo-inositol 3,5-bisphosphate (1-16:0, 2-18:1) transport, vacuolar membrane-cytoplasm
   1-phosphatidyl-1D-myo-inositol 3,5-bisphosphate (1-16:0, 2-18:1) (s_3420) <=> 1-phosphatidyl-1D-myo-inositol 3,5-bisphosphate (1-16:0, 2-18:1) (s_3604)  (cytoplasm)

11. 1-phosphatidyl-1D-myo-inositol 3,5-bisphosphate (1-16:1, 2-18:1) transport, vacuolar membrane-cytoplasm
   1-phosphatidyl-1D-myo-inositol 3,5-bisphosphate (1-16:1, 2-18:1) (s_3421) <=> 1-phosphatidyl-1D-myo-inositol 3,5-bisphosphate (1-16:1, 2-18:1) (s_3605)  (cytoplasm)

12. 1-phosphatidyl-1D-myo-inositol 3,5-bisphosphate (1-18:0, 2-18:1) transport, vacuolar membrane-cytoplasm
   1-phosphatidyl-1D-myo-inositol 3,5-bisphosphate (1-18:0, 2-18:1) (s_3422) <=> 1-phosphatidyl-1D-myo-inositol 3,5-bisphosphate (1-18:0, 2-18:1) (s_3606)  (cytoplasm)

13. 1-phosphatidyl-1D-myo-inositol 3,5-bisphosphate (1-18:1, 2-18:1) transport, vacuolar membrane-cytoplasm
   1-phosphatidyl-1D-myo-inositol 3,5-bisphosphate (1-18:1, 2-18:1) (s_3423) <=> 1-phosphatidyl-1D-myo-inositol 3,5-bisphosphate (1-18:1, 2-18:1) (s_3607)  (cytoplasm)